# Fatty acid degradation - Acinetobacter sp. Ac-14
KEGG pathway acic00071
Organism: Acinetobacter sp. Ac-14 (Prokaryotes > Bacteria > other Gammaproteobacteria > Acinetobacter)
Derived from the reference map by orthology, which does not show that the pathway is active here.
Only part of this genome's gene assignments is listed here.
Class: Metabolism > Lipid metabolism

## beta-Oxidation (module M00087, complete in this genome)
1. Palmitoyl-CoA => trans-Hexadec-2-enoyl-CoA. Palmitoyl-CoA + FAD <=> trans-Hexadec-2-enoyl-CoA + FADH2 (R01279, EC 1.3.8.7). Catalysed by acyl-CoA dehydrogenase: IOD65_03445.
2. trans-Hexadec-2-enoyl-CoA <=> (S)-3-Hydroxyhexadecanoyl-CoA. (S)-3-Hydroxyhexadecanoyl-CoA <=> trans-Hexadec-2-enoyl-CoA + H2O (R04738, EC 4.2.1.17). Catalysed by enoyl-CoA hydratase: IOD65_00280, IOD65_14100; 3-hydroxyacyl-CoA dehydrogenase / enoyl-CoA hydratase / 3-hydroxybutyryl-CoA epimerase / enoyl-CoA isomerase: fadB (IOD65_18140).
3. (S)-3-Hydroxyhexadecanoyl-CoA <=> 3-Oxopalmitoyl-CoA. (S)-3-Hydroxyhexadecanoyl-CoA + NAD+ <=> 3-Oxopalmitoyl-CoA + NADH + H+ (R04737, EC 1.1.1.35). Catalysed by 3-hydroxyacyl-CoA dehydrogenase / enoyl-CoA hydratase / 3-hydroxybutyryl-CoA epimerase / enoyl-CoA isomerase: fadB.
4. 3-Oxopalmitoyl-CoA <=> Tetradecanoyl-CoA + Acetyl-CoA. Tetradecanoyl-CoA + Acetyl-CoA <=> CoA + 3-Oxopalmitoyl-CoA (R03991, EC 2.3.1.16). Catalysed by acetyl-CoA acyltransferase: fadA (IOD65_18145).
5. Tetradecanoyl-CoA => trans-Tetradec-2-enoyl-CoA. Tetradecanoyl-CoA + FAD <=> trans-Tetradec-2-enoyl-CoA + FADH2 (R03990, EC 1.3.8.7). Catalysed by acyl-CoA dehydrogenase: IOD65_03445.
6. trans-Tetradec-2-enoyl-CoA <=> (S)-3-Hydroxytetradecanoyl-CoA. (S)-3-Hydroxytetradecanoyl-CoA <=> trans-Tetradec-2-enoyl-CoA + H2O (R04740, EC 4.2.1.17). Catalysed by enoyl-CoA hydratase: IOD65_00280, IOD65_14100; 3-hydroxyacyl-CoA dehydrogenase / enoyl-CoA hydratase / 3-hydroxybutyryl-CoA epimerase / enoyl-CoA isomerase: fadB.
7. (S)-3-Hydroxytetradecanoyl-CoA <=> 3-Oxotetradecanoyl-CoA. (S)-3-Hydroxytetradecanoyl-CoA + NAD+ <=> 3-Oxotetradecanoyl-CoA + NADH (R04739, EC 1.1.1.35). Catalysed by 3-hydroxyacyl-CoA dehydrogenase / enoyl-CoA hydratase / 3-hydroxybutyryl-CoA epimerase / enoyl-CoA isomerase: fadB.
8. 3-Oxotetradecanoyl-CoA <=> Lauroyl-CoA + Acetyl-CoA. Lauroyl-CoA + Acetyl-CoA <=> CoA + 3-Oxotetradecanoyl-CoA (R03858, EC 2.3.1.16). Catalysed by acetyl-CoA acyltransferase: fadA.
9. Lauroyl-CoA => 2-trans-Dodecenoyl-CoA. Lauroyl-CoA + FAD <=> 2-trans-Dodecenoyl-CoA + FADH2 (R03857, EC 1.3.8.7). Catalysed by acyl-CoA dehydrogenase: IOD65_03445.
10. 2-trans-Dodecenoyl-CoA <=> (S)-3-Hydroxydodecanoyl-CoA. (S)-3-Hydroxydodecanoyl-CoA <=> 2-trans-Dodecenoyl-CoA + H2O (R04170, EC 4.2.1.17). Catalysed by enoyl-CoA hydratase: IOD65_00280, IOD65_14100; 3-hydroxyacyl-CoA dehydrogenase / enoyl-CoA hydratase / 3-hydroxybutyryl-CoA epimerase / enoyl-CoA isomerase: fadB.
11. (S)-3-Hydroxydodecanoyl-CoA <=> 3-Oxododecanoyl-CoA. (S)-3-Hydroxydodecanoyl-CoA + NAD+ <=> 3-Oxododecanoyl-CoA + NADH + H+ (R04741, EC 1.1.1.35). Catalysed by 3-hydroxyacyl-CoA dehydrogenase / enoyl-CoA hydratase / 3-hydroxybutyryl-CoA epimerase / enoyl-CoA isomerase: fadB.
12. 3-Oxododecanoyl-CoA <=> Decanoyl-CoA + Acetyl-CoA. Decanoyl-CoA + Acetyl-CoA <=> CoA + 3-Oxododecanoyl-CoA (R04742, EC 2.3.1.16). Catalysed by acetyl-CoA acyltransferase: fadA.
13. Decanoyl-CoA => trans-Dec-2-enoyl-CoA. Decanoyl-CoA + FAD <=> trans-Dec-2-enoyl-CoA + FADH2 (R04754, EC 1.3.8.7). Catalysed by acyl-CoA dehydrogenase: IOD65_03445.
14. trans-Dec-2-enoyl-CoA <=> (S)-Hydroxydecanoyl-CoA. (S)-Hydroxydecanoyl-CoA <=> trans-Dec-2-enoyl-CoA + H2O (R04744, EC 4.2.1.17). Catalysed by enoyl-CoA hydratase: IOD65_00280, IOD65_14100; 3-hydroxyacyl-CoA dehydrogenase / enoyl-CoA hydratase / 3-hydroxybutyryl-CoA epimerase / enoyl-CoA isomerase: fadB.
15. (S)-Hydroxydecanoyl-CoA <=> 3-Oxodecanoyl-CoA. Reaction R04743.
16. 3-Oxodecanoyl-CoA <=> Octanoyl-CoA + Acetyl-CoA. Octanoyl-CoA + Acetyl-CoA <=> CoA + 3-Oxodecanoyl-CoA (R03778, EC 2.3.1.16). Catalysed by acetyl-CoA acyltransferase: fadA.
17. Octanoyl-CoA => trans-Oct-2-enoyl-CoA. Octanoyl-CoA + FAD <=> trans-Oct-2-enoyl-CoA + FADH2 (R03777, EC 1.3.8.7). Catalysed by acyl-CoA dehydrogenase: IOD65_03445.
18. trans-Oct-2-enoyl-CoA <=> (S)-3-Hydroxyoctanoyl-CoA. (S)-3-Hydroxyoctanoyl-CoA <=> trans-Oct-2-enoyl-CoA + H2O (R04746, EC 4.2.1.17). Catalysed by enoyl-CoA hydratase: IOD65_00280, IOD65_14100; 3-hydroxyacyl-CoA dehydrogenase / enoyl-CoA hydratase / 3-hydroxybutyryl-CoA epimerase / enoyl-CoA isomerase: fadB.
19. (S)-3-Hydroxyoctanoyl-CoA <=> 3-Oxooctanoyl-CoA. (S)-3-Hydroxyoctanoyl-CoA + NAD+ <=> 3-Oxooctanoyl-CoA + NADH + H+ (R04745, EC 1.1.1.35). Catalysed by 3-hydroxyacyl-CoA dehydrogenase / enoyl-CoA hydratase / 3-hydroxybutyryl-CoA epimerase / enoyl-CoA isomerase: fadB.
20. 3-Oxooctanoyl-CoA <=> Hexanoyl-CoA + Acetyl-CoA. Hexanoyl-CoA + Acetyl-CoA <=> CoA + 3-Oxooctanoyl-CoA (R04747, EC 2.3.1.16). Catalysed by acetyl-CoA acyltransferase: fadA.
21. Hexanoyl-CoA => trans-Hex-2-enoyl-CoA. Hexanoyl-CoA + FAD <=> trans-Hex-2-enoyl-CoA + FADH2 (R04751, EC 1.3.8.7). Catalysed by acyl-CoA dehydrogenase: IOD65_03445.
22. trans-Hex-2-enoyl-CoA <=> (S)-Hydroxyhexanoyl-CoA. (S)-Hydroxyhexanoyl-CoA <=> trans-Hex-2-enoyl-CoA + H2O (R04749, EC 4.2.1.17). Catalysed by enoyl-CoA hydratase: IOD65_00280, IOD65_14100; 3-hydroxyacyl-CoA dehydrogenase / enoyl-CoA hydratase / 3-hydroxybutyryl-CoA epimerase / enoyl-CoA isomerase: fadB.
23. (S)-Hydroxyhexanoyl-CoA <=> 3-Oxohexanoyl-CoA. (S)-Hydroxyhexanoyl-CoA + NAD+ <=> 3-Oxohexanoyl-CoA + NADH + H+ (R04748, EC 1.1.1.35). Catalysed by 3-hydroxyacyl-CoA dehydrogenase / enoyl-CoA hydratase / 3-hydroxybutyryl-CoA epimerase / enoyl-CoA isomerase: fadB.
24. 3-Oxohexanoyl-CoA <=> Butanoyl-CoA + Acetyl-CoA. Acetyl-CoA + Butanoyl-CoA <=> CoA + 3-Oxohexanoyl-CoA (R01177, EC 2.3.1.16, 2.3.1.9). Catalysed by acetyl-CoA C-acetyltransferase: IOD65_08260; acetyl-CoA acyltransferase: fadA.
25. Butanoyl-CoA => Crotonoyl-CoA. Butanoyl-CoA + FAD <=> FADH2 + Crotonoyl-CoA (R01175, EC 1.3.8.7). Catalysed by acyl-CoA dehydrogenase: IOD65_03445.
26. Crotonoyl-CoA <=> (S)-3-Hydroxybutanoyl-CoA. (S)-3-Hydroxybutanoyl-CoA <=> Crotonoyl-CoA + H2O (R03026, EC 4.2.1.17). Catalysed by enoyl-CoA hydratase: IOD65_00280, IOD65_14100; 3-hydroxyacyl-CoA dehydrogenase / enoyl-CoA hydratase / 3-hydroxybutyryl-CoA epimerase / enoyl-CoA isomerase: fadB.
27. (S)-3-Hydroxybutanoyl-CoA <=> Acetoacetyl-CoA. (S)-3-Hydroxybutanoyl-CoA + NAD+ <=> Acetoacetyl-CoA + NADH + H+ (R01975, EC 1.1.1.35). Catalysed by 3-hydroxyacyl-CoA dehydrogenase / enoyl-CoA hydratase / 3-hydroxybutyryl-CoA epimerase / enoyl-CoA isomerase: fadB.
28. Acetoacetyl-CoA <=> Acetyl-CoA. 2 Acetyl-CoA <=> CoA + Acetoacetyl-CoA (R00238, EC 2.3.1.16, 2.3.1.9). Catalysed by acetyl-CoA C-acetyltransferase: IOD65_08260; acetyl-CoA acyltransferase: fadA.

## Further reactions
- (S)-3-Hydroxybutanoyl-CoA <=> (R)-3-Hydroxybutanoyl-CoA (R03276, EC 5.1.2.3). Catalysed by 3-hydroxyacyl-CoA dehydrogenase / enoyl-CoA hydratase / 3-hydroxybutyryl-CoA epimerase / enoyl-CoA isomerase: fadB.
- cis,cis-3,6-Dodecadienoyl-CoA <=> trans,cis-Lauro-2,6-dienoyl-CoA (R04756, EC 5.3.3.8). Catalysed by 3-hydroxyacyl-CoA dehydrogenase / enoyl-CoA hydratase / 3-hydroxybutyryl-CoA epimerase / enoyl-CoA isomerase: fadB.
- Primary alcohol <=> Aldehyde. Primary alcohol + NAD+ <=> Aldehyde + NADH + H+ (R00623, EC 1.1.1.1). Catalysed by alcohol dehydrogenase: IOD65_08315.

## Modules complete in this genome
- beta-Oxidation (M00087)
